bin.1.orig (franciscozorrilla/metaGEM): Citric Acid Cycle
Organism: an organism or community that the file does not name
3 reactions and 1 gene.
The model file names no subsystems; reactions are grouped by the subsystem or pathway that their identifiers have in BiGG, VMH, KEGG or MetaCyc, so a group may be only a fragment of its pathway.

- Citrate <-> Isocitrate in the cytosol. Aconitase (EC 4.2.1.3), encoded by NODE_22_length_39291_cov_7_789530.
- 2-Demethylmenaquinol 8 + Fumarate -> 2-Demethylmenaquinone 8 + Succinate in the cytosol. Fumarate reductase (EC 1.3.99.1), no gene assigned.
- ATP + Coenzyme A + Succinate <-> ADP + Phosphate + Succinyl-CoA in the cytosol. Succinyl-CoA synthetase (ADP-forming) (EC 6.2.1.5), no gene assigned.